proline synthesis in Arabidopsis thaliana
Subsystem of Arnold2014_WT_Cntl_Loopless_Cyclic (HAHerrmann/FluxSamplingCol0Fum2), a genome-scale metabolic model of Arabidopsis thaliana. It holds 13 reactions and 7 genes.

reaction | equation | compartment | EC | gene rule | PMID
GluK_c: Glu kinase | ATP + Glutamate => ADP + Glutamate 5-phosphate | cytosol | 2.7.2.11 | P5CS1 or P5CS2 | -
GluSeADH_c: GluSeA dehydrogenase | NADPH + Glutamate 5-phosphate => Glutamate 5-semialdehyde + NADP+ + Orthophosphate | cytosol | 1.2.1.41 | P5CS2 or P5CS1 | -
GluSeADA_c: spontaneous | Glutamate 5-semialdehyde => H2O, water + 1-Pyrroline-5-carboxylate + H+, proton | cytosol | - | - | -
P5CRNAD_c: P5C reductase | H+, proton + 1-Pyrroline-5-carboxylate + NADH => NAD+ + Proline | cytosol | 1.5.1.2 | P5CR | -
GluK_h: Glu kinase | Glutamate + ATP => ADP + Glutamate 5-phosphate | chloroplast | 2.7.2.11 | P5CS1 or P5CS2 | - Closed in the default model.
GluSeADH_h: GluSeA dehydrogenase | NADPH + Glutamate 5-phosphate + H+, proton => Glutamate 5-semialdehyde + Orthophosphate + NADP+ | chloroplast | 1.2.1.41 | P5CS2 or P5CS1 | - Closed in the default model.
GluSeADA_h: spontaneous | Glutamate 5-semialdehyde => H+, proton + H2O, water + 1-Pyrroline-5-carboxylate | chloroplast | - | - | - Closed in the default model.
Arginase_m | Arginine + H2O, water + H+, proton => Urea + Ornithine | mitochondrion | 3.5.3.1 | ARGAH1 or ARGAH2 | -
OrnAT_m: Orn aminotransferase | Ornithine + alpha-Ketoglutarate, 2-Oxoglutarate <=> Glutamate 5-semialdehyde + Glutamate | mitochondrion | 2.6.1.13 | DELTA-OAT | -
GluSeADA_m: spontaneous | Glutamate 5-semialdehyde => 1-Pyrroline-5-carboxylate + H+, proton + H2O, water | mitochondrion | - | - | -
Urease_m | H2O, water + H+, proton + Urea => CO2, carbon dioxide + 2 Ammonia | mitochondrion | 3.5.1.5 | URE | - Closed in the default model.
GluSeADH_m: GluSeA dehydrogenase | NADPH + Glutamate 5-phosphate + H+, proton => Glutamate 5-semialdehyde + NADP+ + Orthophosphate | mitochondrion | 1.2.1.41 | P5CS2 or P5CS1 | - Closed in the default model.
GluK_m: Glu kinase | ATP + Glutamate => Glutamate 5-phosphate + ADP | mitochondrion | 2.7.2.11 | P5CS1 or P5CS2 | - Closed in the default model.